KBase model GCF_000761155.1: One carbon pool by folate
Organism: Pseudomonas rhizosphaerae
7 reactions and 5 genes.
The model file names no subsystems; reactions are grouped by the subsystem or pathway that their identifiers have in BiGG, VMH, KEGG or MetaCyc, so a group may be only a fragment of its pathway.

1. 5-methyltetrahydrofolate:NADP+ oxidoreductase, EC 1.5.1.20
   NADP + 5-Methyltetrahydrofolate <=> NADPH + H+ + 5-10-Methylenetetrahydrofolate  (cytosol)
   Genes: LT40_RS14820

2. 5,10-methylenetetrahydrofolate:NADP+ oxidoreductase, EC 1.5.1.5
   NADP + 5-10-Methylenetetrahydrofolate <=> NADPH + 5-10-Methenyltetrahydrofolate  (cytosol)
   Genes: LT40_RS02070

3. 5,10-Methenyltetrahydrofolate 5-hydrolase(decyclizing), EC 3.5.4.9
   H2O + 5-10-Methenyltetrahydrofolate <=> H+ + 10-Formyltetrahydrofolate  (cytosol)
   Genes: LT40_RS02070

4. 5-methyltetrahydrofolate:NAD+ oxidoreductase, EC 1.5.1.20
   NAD + 5-Methyltetrahydrofolate <=> NADH + H+ + 5-10-Methylenetetrahydrofolate  (cytosol)
   Genes: LT40_RS14820

5. 5-Formyltetrahydrofolate cyclo-ligase (ADP-forming), EC 6.3.3.2
   ATP + 5-Formyltetrahydrofolate => ADP + Phosphate + 5-10-Methenyltetrahydrofolate  (cytosol)
   Genes: LT40_RS16910

6. 5,6,7,8-Tetrahydrofolate:NADP+ oxidoreductase, EC 1.5.1.3
   NADP + Tetrahydrofolate <=> NADPH + H+ + Dihydrofolate  (cytosol)
   Genes: LT40_RS20065 or LT40_RS14745

7. Dihydrofolate:NADP+ oxidoreductase, EC 1.5.1.3
   NADP + Dihydrofolate <=> NADPH + H+ + Folate  (cytosol)
   Genes: LT40_RS20065 or LT40_RS14745

Genes: LT40_RS14820, LT40_RS02070, LT40_RS16910, LT40_RS20065, LT40_RS14745